521097.5 (emmamglass/PATHGENN): Alanine, aspartate and glutamate metabolism
Organism: Capnocytophaga ochracea DSM 7271
13 reactions and 17 genes.
The model file names no subsystems; reactions are grouped by the subsystem or pathway that their identifiers have in BiGG, VMH, KEGG or MetaCyc, so a group may be only a fragment of its pathway.
Identifiers like theu:HPC62_07530 are KEGG genes, often of other species, which seem to stand in for this genome's matching genes.

- NADP + 1-Pyrroline-5-carboxylate + 2 H2O <=> NADPH + L-Glutamate + H+ in the cytosol. (S)-1-Pyrroline-5-Carboxylate:Nadp+ Oxidoreductase (EC 1.5.1.12), encoded by theu:HPC62_07530 or coc:Coch_1569.
- L-Glutamine + D-fructose-6-phosphate <=> D-Glucosamine phosphate + L-Glutamate in the cytosol. Glucosamine--Fructose-6-Phosphate Aminotransferase (Isomerizing) (EC 2.6.1.16), encoded by coc:Coch_1372.
- 2 H2O + NAD + 1-Pyrroline-5-carboxylate <=> NADH + L-Glutamate + H+ in the cytosol. 1-Pyrroline-5-Carboxylate Dehydrogenase (EC 1.5.1.12), encoded by theu:HPC62_07530 or coc:Coch_1569.
- H2O + NADP + L-Glutamate <=> NADPH + NH3 + 2-Oxoglutarate + H+ in the cytosol. Glutamate Dehydrogenase 2 (EC 1.4.1.3, 1.4.1.4), encoded by coc:Coch_0726.
- 2-Oxoglutarate + L-Aspartate <=> L-Glutamate + Oxaloacetate in the cytosol. 2-oxoglutarate-glutamate aminotransferase (EC 2.6.1.1), encoded by coc:Coch_1623 or coc:Coch_2047.
- ATP + NH3 + L-Glutamate => ADP + Phosphate + L-Glutamine + H+ in the cytosol. Glutamate-Ammonia Ligase (EC 6.3.1.2), encoded by coc:Coch_0960.
- H2O + L-Glutamine => NH3 + L-Glutamate in the cytosol. GLUN (EC 3.5.1.2, 3.5.1.38, 6.3.5.4), encoded by coc:Coch_0977 or coc:Coch_0275 or coc:Coch_1886 or haxi:HAALTHF_04080n.
- 2-Oxosuccinamate + H2O <=> NH3 + Oxaloacetate in the cytosol. 2-Oxosuccinamate amidohydrolase (EC 3.5.1.-, 3.5.1.3), encoded by hgn:E6W36_08880.
- 2-Oxoglutaramate + H2O <=> NH3 + 2-Oxoglutarate in the cytosol. 2-Oxoglutaramate amidohydrolase (EC 3.5.1.-, 3.5.1.111, 3.5.1.3), encoded by hgn:E6W36_08880.
- H2O + NAD + L-Alanine <=> NADH + NH3 + Pyruvate + H+ in the cytosol. L-Alanine:NAD+ oxidoreductase (deaminating) (EC 1.4.1.1), encoded by coc:Coch_1939.
- L-Asparagine + H2O => NH3 + L-Aspartate in the cytosol. ASNN (EC 3.5.1.1, 3.5.1.38), encoded by coc:Coch_0263 or coc:Coch_1606.
- ATP + NH3 + L-Aspartate => PPi + AMP + 2 H+ + L-Asparagine in the cytosol. L-Aspartate:ammonia ligase (AMP-forming) (EC 6.3.1.1, 6.3.5.4), encoded by coc:Coch_1703.
- L-Aspartate <=> NH3 + Fumarate in the cytosol. L-Aspartate ammonia-lyase (EC 3.5.1.38, 4.3.1.1), encoded by coc:Coch_0193.